One subsystem of SRR9206022.asm1 (Gibbons-Lab/2021_microbiome_course_data), a genome-scale metabolic model of an organism or community that the file does not name: 24 reactions and 37 genes.
The model file names no subsystems; reactions are grouped by the subsystem or pathway that their identifiers have in BiGG, VMH, KEGG or MetaCyc, so a group may be only a fragment of its pathway.

- ADP [cytosol] + 4 H+ [periplasm] + Phosphate [cytosol] ⇌ ATP [cytosol] + H2O [cytosol] + 3 H+ [cytosol]. ATP synthase (four protons for one ATP) (periplasm) (EC 3.6.3.14), encoded by (k141_920_14 and k141_920_21) or (k141_920_21 and k141_920_22) or (k141_920_14 and k141_920_17 and k141_920_21) or (k141_920_14 and k141_920_17 and k141_920_19 and k141_920_21).
- ATP [cytosol] + Calcium [extracellular space] + H2O [cytosol] → ADP [cytosol] + Calcium [cytosol] + H+ [cytosol] + Phosphate [cytosol]. Calcium transport via ABC system (EC 3.6.3.8), encoded by k141_326_48.
- 2 H+ [cytosol] + 0.5 O2 [cytosol] + Ubiquinol-8 [cytosol] → H2O [cytosol] + 2 H+ [extracellular space] + Ubiquinone-8 [cytosol]. Cytochrome oxidase bd (ubiquinol-8: 2 protons), encoded by k141_943_86.
- 2 H+ [cytosol] + 0.5 O2 [cytosol] + Ubiquinol-8 [cytosol] → H2O [cytosol] + 2 H+ [periplasm] + Ubiquinone-8 [cytosol]. Cytochrome oxidase bd (ubiquinol-8: 2 protons) (periplasm), encoded by k141_943_86.
- Hydrogen [cytosol] + 2 H+ [cytosol] + Ubiquinone-8 [cytosol] → 2 H+ [periplasm] + Ubiquinol-8 [cytosol]. Hydrogenase (ubiquinone-8: 2 protons) (periplasm), encoded by k141_351_63.
- L-Lactate + Ubiquinone-8 → Pyruvate + Ubiquinol-8 in the cytosol. L-Lactate dehydrogenase (ubiquinone) (EC 1.1.2.3), encoded by k141_335_64.
- H2O + Pyruvate + Ubiquinone-8 → Acetate + CO2 + Ubiquinol-8 in the cytosol. Pyruvate oxidase, encoded by k141_30_35.
- 4 H+ [cytosol] + NADH [cytosol] + Ubiquinone-8 [cytosol] → 3 H+ [periplasm] + NAD+ [cytosol] + Ubiquinol-8 [cytosol]. NADH dehydrogenase (ubiquinone-8 & 3 protons) (periplasm) (EC 1.6.5.3), encoded by (k141_301_4 and k141_351_57 and k141_351_59 and k141_351_61 and k141_351_62 and k141_351_63 and k141_351_64) or (k141_301_4 and k141_351_55 and k141_351_57 and k141_351_59 and k141_351_61 and k141_351_62 and k141_351_63 and k141_351_64) or (k141_301_2 and k141_301_4 and k141_351_55 and k141_351_57 and k141_351_58 and k141_351_59 and k141_351_62 and k141_351_63 and k141_351_64).
- 2-Demethylmenaquinone 8 [cytosol] + 4 H+ [cytosol] + NADH [cytosol] → 2-Demethylmenaquinol 8 [cytosol] + 3 H+ [periplasm] + NAD+ [cytosol]. NADH dehydrogenase (demethylmenaquinone-8 & 3 protons) (periplasm) (EC 1.6.5.3), encoded by (k141_301_4 and k141_351_57 and k141_351_59 and k141_351_61 and k141_351_62 and k141_351_63 and k141_351_64) or (k141_301_4 and k141_351_55 and k141_351_57 and k141_351_59 and k141_351_61 and k141_351_62 and k141_351_63 and k141_351_64).
- H+ + NADH + Ubiquinone-8 → NAD+ + Ubiquinol-8 in the cytosol. NADH dehydrogenase (ubiquinone-8 ), encoded by k141_351_55 or k141_930_151 or (k141_301_2 and k141_301_4 and k141_351_56 and k141_351_57 and k141_351_59 and k141_351_61 and k141_351_62 and k141_351_63).
- 2-Demethylmenaquinone 8 + H+ + NADH → 2-Demethylmenaquinol 8 + NAD+ in the cytosol. NADH dehydrogenase (demethylmenaquinone-8 & 0 protons), encoded by k141_930_151 or (k141_301_4 and k141_351_57 and k141_351_59 and k141_351_61 and k141_351_62 and k141_351_63 and k141_351_64) or (k141_301_2 and k141_301_4 and k141_351_56 and k141_351_57 and k141_351_59 and k141_351_61 and k141_351_62 and k141_351_63).
- NAD+ + NADPH → NADH + NADP+ in the cytosol. NAD transhydrogenase (EC 1.6.1.1, 1.6.1.2, 1.6.1.3), encoded by k141_335_75 or k141_655_76 or k141_930_156 or k141_930_168.
- 5 H+ + 3 NADH + Nitrite → 2 H2O + 3 NAD+ + Ammonium in the cytosol. Nitrite Reductase (NADH) (EC 1.7.1.15, 1.7.1.4), encoded by k141_326_7.
- ATP + Phosphate → ADP + Diphosphate in the cytosol. Polyphosphate kinase, encoded by k141_330_58 or k141_658_8 or k141_853_25.
- ATP + Diphosphate → ADP + Inorganic triphosphate in the cytosol. Polyphosphate kinase, encoded by k141_330_58 or k141_658_8 or k141_853_25.
- 2 O2 + Ubiquinol-8 → 2 H+ + 2 Superoxide anion + Ubiquinone-8 in the cytosol. Quinol monooxygenase (Ubiquinol-8), no gene assigned.
- FADH2 + Ubiquinone-8 → FAD + Ubiquinol-8 in the cytosol. Succinate dehyrdogenase, encoded by k141_859_45.
- Ubiquinone-8 + Succinate → Fumarate + Ubiquinol-8 in the cytosol. Succinate dehydrogenase (irreversible), encoded by k141_29_28 or (k141_29_28 and k141_979_129).
- 2 H+ [periplasm] + NADH [cytosol] + NADP+ [cytosol] → 2 H+ [cytosol] + NAD+ [cytosol] + NADPH [cytosol]. NAD(P) transhydrogenase (periplasm) (EC 1.6.1.1), encoded by k141_655_76 or k141_930_168.
- H+ + NADPH + Oxidized thioredoxin → NADP+ + Reduced thioredoxin in the cytosol. Thioredoxin reductase (NADPH) (EC 1.6.4.5, 1.8.1.9), encoded by k141_1042_20 or k141_117_10 or k141_398_143 or k141_655_76 or k141_686_60 or (k141_1042_20 and k141_686_60) or (k141_398_143 and k141_686_60).
- 2 H+ [cytosol] + Menaquinol 8 [cytosol] + 0.5 O2 [cytosol] → H2O [cytosol] + 2 H+ [periplasm] + Menaquinone 8 [cytosol]. Cytochrome oxidase bd (menaquinol-8: 2 protons) (periplasm), encoded by k141_943_86 or (k141_710_10 and k141_943_86).
- L-Lactate + Menaquinone 8 → Menaquinol 8 + Pyruvate in the cytosol. L-Lactate dehydrogenase (menaquinone) (EC 1.1.2.3), encoded by k141_335_64.
- H+ + Menaquinone 8 + NADH → Menaquinol 8 + NAD+ in the cytosol. NADH dehydrogenase (menaquinone-8 & 0 protons), encoded by k141_930_151 or (k141_301_4 and k141_351_57 and k141_351_59 and k141_351_61 and k141_351_62 and k141_351_63 and k141_351_64) or (k141_301_2 and k141_301_4 and k141_351_56 and k141_351_57 and k141_351_59 and k141_351_61 and k141_351_62 and k141_351_63).
- 4 H+ [cytosol] + Menaquinone 8 [cytosol] + NADH [cytosol] → 3 H+ [periplasm] + Menaquinol 8 [cytosol] + NAD+ [cytosol]. NADH dehydrogenase (menaquinone-8 & 3 protons) (periplasm) (EC 1.6.5.3), encoded by (k141_301_4 and k141_351_57 and k141_351_59 and k141_351_61 and k141_351_62 and k141_351_63 and k141_351_64) or (k141_301_4 and k141_351_55 and k141_351_57 and k141_351_59 and k141_351_61 and k141_351_62 and k141_351_63 and k141_351_64).

Genes: k141_920_14, k141_920_21, k141_920_22, k141_920_17, k141_920_19, k141_326_48, k141_943_86, k141_710_10, k141_351_63, k141_335_64, k141_930_151, k141_301_4, k141_351_57, k141_351_59, k141_351_61, k141_351_62, k141_351_64, k141_301_2, k141_351_56, k141_351_55, k141_351_58, k141_335_75, k141_655_76, k141_930_156, k141_930_168, k141_326_7, k141_30_35, k141_330_58, k141_658_8, k141_853_25, k141_859_45, k141_29_28, k141_979_129, k141_1042_20, k141_117_10, k141_398_143, k141_686_60

Subsystem: Oxidative Phosphorylation